AGORA2 Streptococcus agalactiae CCUG 49087: Miscellaneous
Organism: Streptococcus agalactiae CCUG 49087
9 reactions and 12 genes.

reaction | equation | compartment | EC | gene rule | PMID
D-Glyceraldehyde 3-phosphate phosphatase | L-arginine + Glyceraldehyde 3-phosphate <-> H+ + L-N2-(2-Carboxyethyl)arginine + phosphate | cytosol | - | WP_001226243.1 or SAG0079_RS119545 or SAG0079_RS119435 or WP_000357880.1 | -
Carboxylic Acid Dissociation | CO2 + H2O <-> H+ + Bicarbonate | cytosol | 4.2.1.1 | SAG0079_RS118085 or (WP_000214741.1 or WP_000683377.1) | -
S-Adenosyl-L-Methionine:tRNA Guanine N7-Methyltransferase; | tRNA-Containing-N7-Methylguanine + S-Adenosyl-L-homocysteine + H+ <-> tRNA-Guanine + S-Adenosyl-L-methionine | cytosol | 2.1.1.33 | WP_000835391.1 | -
alcohol:NAD+ oxidoreductase | 2-Hydroxymethylnaphthalene + NAD+ <-> 2-Naphthaldehyde + H+ + NADH | cytosol | - | QOR44_RS07990 or SAG0079_RS116425 or SAG0079_RS116430 | -
alcohol:NAD+ oxidoreductase | 1-Hydroxymethylnaphthalene + NAD+ <-> 1-Naphthaldehyde + H+ + NADH | cytosol | - | SAG0079_RS116425 or QOR44_RS07990 or SAG0079_RS116430 | -
primary_alcohol:NAD+ oxidoreductase | Primary alcohol + NAD+ <-> Aldehyde + H+ + NADH | cytosol | - | QOR44_RS07990 or SAG0079_RS116425 or SAG0079_RS116430 | -
Secondary_alcohol:NAD+ oxidoreductase | Secondary alcohol + NAD+ <-> H+ + Ketone + NADH | cytosol | - | SAG0079_RS116430 or SAG0079_RS116425 or QOR44_RS07990 | -
CTP:D-Tagatose 6-Phosphate 1-Phosphotransferase | D-tagatofuranose 6-phosphate(2-) + CTP <-> D-tagatofuranose 1,6-bisphosphate(4-) + CDP + H+ | cytosol | - | SAG0079_RS114805 | -
ITP:D-Tagatose 6-Phosphate 1-Phosphotransferase | D-tagatofuranose 6-phosphate(2-) + ITP(3-) <-> D-tagatofuranose 1,6-bisphosphate(4-) + H+ + IDP(3-) | cytosol | - | SAG0079_RS114805 | -